One subsystem of bin1_SPAdes_re-assembly_contigs.fa_assembly.RAST.mdl (vicru93/Community-scale-metabolic-modelling-in-AD), a genome-scale metabolic model of an organism or community that the file does not name: 15 reactions and 25 genes.
The model file names no subsystems; reactions are grouped by the subsystem or pathway that their identifiers have in BiGG, VMH, KEGG or MetaCyc, so a group may be only a fragment of its pathway.

reaction | equation | compartment | EC | gene rule | PMID
porphobilinogen:(4-[2-carboxyethyl]-3-[carboxymethyl]pyrrol-2-yl)methyltransferase (hydrolysing) | H2O + 4 Porphobilinogen → 4 NH3 + Hydroxymethylbilane | cytosol | 2.5.1.61, 4.3.1.8 | bin1_SPAdes_re-assembly_contigs.fa_assembly.RAST.CDS.667_mRNA and bin1_SPAdes_re-assembly_contigs.fa_assembly.RAST.CDS.667 | -
S-Adenosyl-L-methionine:precorrin-3B C17-methyltransferase | S-Adenosyl-L-methionine + Precorrin 3B ⇌ S-Adenosyl-homocysteine + 2 H+ + Precorrin 4 | cytosol | 2.1.1.131 | bin1_SPAdes_re-assembly_contigs.fa_assembly.RAST.CDS.1207_mRNA and bin1_SPAdes_re-assembly_contigs.fa_assembly.RAST.CDS.1207 | -
cobalt-precorrin-4 methyltransferase | S-Adenosyl-L-methionine + Cobalt-precorrin 4 ⇌ S-Adenosyl-homocysteine + H+ + Cobalt-precorrin 5 | cytosol | 2.1.1.133 | bin1_SPAdes_re-assembly_contigs.fa_assembly.RAST.CDS.1747 and bin1_SPAdes_re-assembly_contigs.fa_assembly.RAST.CDS.1747_mRNA | -
precorrin-3B C17-methyltransferase | S-Adenosyl-L-methionine + Cobalt-precorrin 3 ⇌ S-Adenosyl-homocysteine + Cobalt-precorrin 4 | cytosol | 2.1.1.131 | bin1_SPAdes_re-assembly_contigs.fa_assembly.RAST.CDS.1976_mRNA and bin1_SPAdes_re-assembly_contigs.fa_assembly.RAST.CDS.1976 | -
S-adenosyl-L-methionine:cobalt-factor-II C20-methyltransferase | S-Adenosyl-L-methionine + Cobalt-precorrin 2 ⇌ S-Adenosyl-homocysteine + H+ + Cobalt-factor III | cytosol | 2.1.1.151 | bin1_SPAdes_re-assembly_contigs.fa_assembly.RAST.CDS.334_mRNA and bin1_SPAdes_re-assembly_contigs.fa_assembly.RAST.CDS.334 | -
cobyrinate:L-glutamine amido-ligase (ADP-forming) | 2 H2O + 2 ATP + 2 L-Glutamine + Cobyrinate → 2 ADP + 2 Phosphate + 2 L-Glutamate + 2 H+ + Cob(II)yrinate diamide | cytosol | 6.3.5.11 | bin1_SPAdes_re-assembly_contigs.fa_assembly.RAST.CDS.355 or (bin1_SPAdes_re-assembly_contigs.fa_assembly.RAST.CDS.617 and bin1_SPAdes_re-assembly_contigs.fa_assembly.RAST.CDS.617_mRNA) | -
hydrogenobyrinic-acid-a,c-diamide:cobalt cobalt-ligase (ADP-forming) | H2O + ATP + Co2+ + Hydrogenobyrinate diamide ⇌ ADP + Phosphate + 5 H+ + Cob(II)yrinate diamide | cytosol | 6.6.1.2 | bin1_SPAdes_re-assembly_contigs.fa_assembly.RAST.CDS.408_mRNA and bin1_SPAdes_re-assembly_contigs.fa_assembly.RAST.CDS.1221_mRNA and bin1_SPAdes_re-assembly_contigs.fa_assembly.RAST.CDS.1221 and bin1_SPAdes_re-assembly_contigs.fa_assembly.RAST.CDS.408 and bin1_SPAdes_re-assembly_contigs.fa_assembly.RAST.CDS.546 and bin1_SPAdes_re-assembly_contigs.fa_assembly.RAST.CDS.546_mRNA | -
Nicotinate-nucleotide:dimethylbenzimidazole phospho-D-ribosyltransferase | Nicotinate ribonucleotide + Dimethylbenzimidazole ⇌ H+ + Niacin + alpha-Ribazole 5'-phosphate | cytosol | 2.4.2.21 | bin1_SPAdes_re-assembly_contigs.fa_assembly.RAST.CDS.1780 and bin1_SPAdes_re-assembly_contigs.fa_assembly.RAST.CDS.1780_mRNA | -
alpha-ribazole 5-phosphate phosphatase | H2O + alpha-Ribazole 5'-phosphate → Phosphate + alpha-Ribazole | cytosol | 3.1.3.73 | - | -
Adenosylcobalamin 5'-phosphate synthase | alpha-Ribazole + Adenosylcobinamide-GDP ⇌ H+ + GMP + Calomide | cytosol | 2.7.8.26 | bin1_SPAdes_re-assembly_contigs.fa_assembly.RAST.CDS.855_mRNA and bin1_SPAdes_re-assembly_contigs.fa_assembly.RAST.CDS.855 | -
S-adenosyl-L-methionine:precorrin-7 C15-methyltransferase (C-12-decarboxylating) | S-Adenosyl-L-methionine + Cobalt-precorrin 7 → CO2 + S-Adenosyl-homocysteine + Cobalt-precorrin 8 | cytosol | 2.1.1.196 | bin1_SPAdes_re-assembly_contigs.fa_assembly.RAST.CDS.349_mRNA and bin1_SPAdes_re-assembly_contigs.fa_assembly.RAST.CDS.349 | -
S-adenosyl-L-methionine:cobalt-precorrin-7 C5-methyltransferase | S-Adenosyl-L-methionine + Cobalt-precorrin 7 → S-Adenosyl-homocysteine + H+ + Cobalt-precorrin 8 | cytosol | 2.1.1.289 | bin1_SPAdes_re-assembly_contigs.fa_assembly.RAST.CDS.349_mRNA and bin1_SPAdes_re-assembly_contigs.fa_assembly.RAST.CDS.349 | -
ATP:cobinamide Cobeta-adenosyltransferase | ATP + H+ + Cobinamide → Triphosphate + Adenosyl cobinamide | cytosol | 2.5.1.17 | - | -
Adenosyl cobinamide kinase | Adenosyl cobinamide + ATP → Adenosyl cobinamide phosphate + ADP + H+ | cytosol | 2.7.1.156 | - | -
Adenosyl cobinamide phosphate guanyltransferase | GTP + Adenosyl cobinamide phosphate → PPi + H+ + Adenosylcobinamide-GDP | cytosol | 2.7.7.62 | - | -

Subsystem: Porphyrin and chlorophyll metabolism